Transport, extracellular in Lachnospiraceae bacterium sp 5 1 63FAA
Subsystem of AGORA2 Lachnospiraceae bacterium sp 5 1 63FAA, a genome-scale metabolic model of Lachnospiraceae bacterium sp 5 1 63FAA, version 2.01. It holds 108 reactions and 159 genes.
Reactions are grouped by the subsystem they have in other AGORA2 strains.

reaction | equation | compartment | EC | gene rule | PMID
5-Fluorouracil transport via Faciliated Diffusion | 5-Fluorouracil [extracellular] <=> 5-Fluorouracil [cytoplasm] | several | - | - | -
Acetaldehyde Reversible Transport | Acetaldehyde [extracellular] <=> Acetaldehyde [cytoplasm] | several | - | - | -
N-Acetyl-D-glucosamine transport via PEP:Pyr PTS | N-acetyl-D-glucosamine [extracellular] + Phosphoenolpyruvate [cytoplasm] => N-acetyl-D-glucosamine 6-phosphate(2-) [cytoplasm] + Pyruvate [cytoplasm] | several | 2.7.1.69 | 658089.3.peg.2513 and 658089.3.peg.2949 and 658089.3.peg.2950 and 658089.3.peg.983 | -
acetate transporter | Acetate [extracellular] <=> Acetate [cytoplasm] | several | - | - | -
Adenosylcobalamin transport via ABC system | Adenosylcobalamin [extracellular] + ATP [cytoplasm] + Water [cytoplasm] => Adenosylcobalamin [cytoplasm] + ADP [cytoplasm] + proton [cytoplasm] + hydrogenphosphate [cytoplasm] | several | - | 658089.3.976_58.peg or 658089.3.979_59.peg | -
Alanine-Sodium symporter | L-alanine [extracellular] + Sodium [extracellular] <=> L-alanine [cytoplasm] + Sodium [cytoplasm] | several | - | 658089.3.peg.1224 | -
arbutin transport via PEP:Pyr PTS | Arbutin [extracellular] + Phosphoenolpyruvate [cytoplasm] => Arbutin 6-phosphate [cytoplasm] + Pyruvate [cytoplasm] | several | - | (658089.3.peg.259 and 658089.3.peg.260) or (658089.3.peg.573 and 658089.3.peg.574) or 658089.3.peg.984 or 658089.3.peg.984 or 658089.3.peg.984 | -
L-arabinose transport via ABC system | L-arabinose [extracellular] + ATP [cytoplasm] + Water [cytoplasm] => ADP [cytoplasm] + L-arabinose [cytoplasm] + proton [cytoplasm] + hydrogenphosphate [cytoplasm] | several | 3.6.3.17 | 658089.3.peg.1746 and 658089.3.peg.1748 and 658089.3.peg.1749 and 658089.3.peg.1750 | -
arsenobetaine transport in via proton symport | Arsenobetaine [extracellular] + proton [extracellular] <=> Arsenobetaine [cytoplasm] + proton [cytoplasm] | several | - | 658089.3.peg.2649 | -
arsenite transport via diffusion | arsenite [extracellular] <=> arsenite [cytoplasm] | several | - | 658089.3.peg.832 | -
Arsenate transport via permease | arsenate [extracellular] <=> arsenate [cytoplasm] | several | - | 658089.3.peg.832 | -
Transport of (R)-3-hydroxybutanoate [extraorganism-cytosol](passive) | (R)-3-hydroxybutyrate [extracellular] <=> (R)-3-hydroxybutyrate [cytoplasm] | several | - | 658089.3.peg.2231 | -
Biotin transport via ABC system | ATP [cytoplasm] + Biotin [extracellular] + Water [cytoplasm] => ADP [cytoplasm] + Biotin [cytoplasm] + proton [cytoplasm] + hydrogenphosphate [cytoplasm] | several | - | 658089.3.949_16.peg | -
Butyrate Transport via Proton Symport, Reversible | Butyrate [extracellular] + proton [extracellular] <=> Butyrate [cytoplasm] + proton [cytoplasm] | several | - | - | -
calcium transport via ABC system | ATP [cytoplasm] + calcium(2+) [extracellular] + Water [cytoplasm] => ADP [cytoplasm] + calcium(2+) [cytoplasm] + proton [cytoplasm] + hydrogenphosphate [cytoplasm] | several | 3.6.3, 3.6.3.8 | - | -
cadmium transport out via ABC system | ATP [cytoplasm] + Cadmium [cytoplasm] + Water [cytoplasm] => ADP [cytoplasm] + Cadmium [extracellular] + proton [cytoplasm] + hydrogenphosphate [cytoplasm] | several | 3.6.3.3, 3.6.3.46 | 658089.3.peg.1136 or 658089.3.peg.2136 or 658089.3.peg.2757 or 658089.3.peg.2885 or 658089.3.peg.2893 | -
CO2 Transporter via Diffusion | Carbon dioxide [extracellular] <=> Carbon dioxide [cytoplasm] | several | - | - | -
cobalt transport in/out via permease (no H+) | Co2+ [cytoplasm] <=> Co2+ [extracellular] | several | - | 658089.3.peg.1854 and 658089.3.peg.895 | -
chromate transport out via proton antiport | chromate [cytoplasm] + proton [extracellular] <=> chromate [extracellular] + proton [cytoplasm] | several | - | 658089.3.peg.184 and 658089.3.peg.185 | -
Gemcitabine (2,2-difluorodeoxycytidine) Purine nucleoside ABC transporter | ATP [cytoplasm] + Gemcitabine [extracellular] + Water [cytoplasm] => ADP [cytoplasm] + Gemcitabine [cytoplasm] + proton [cytoplasm] + hydrogenphosphate [cytoplasm] | several | - | - | -
2,2-Difluorodeoxyuridine export | 2,2-Difluorodeoxyuridine [cytoplasm] => 2,2-Difluorodeoxyuridine [extracellular] | several | - | - | -
5,6-Dihydro 5-Fluoro Uracil Transport via Faciliated Diffusion | 5,6-Dihydro-5-fluorouracil [extracellular] <=> 5,6-Dihydro-5-fluorouracil [cytoplasm] | several | - | - | -
Deoxyribose transport via ABC system | ATP [cytoplasm] + 2-deoxy-D-ribose [extracellular] + Water [cytoplasm] => ADP [cytoplasm] + 2-deoxy-D-ribose [cytoplasm] + proton [cytoplasm] + hydrogenphosphate [cytoplasm] | several | - | 658089.3.peg.196 | -
ethanol reversible transport via proton symport | Ethanol [extracellular] + proton [extracellular] <=> Ethanol [cytoplasm] + proton [cytoplasm] | several | - | - | -
iron (II) transport via ABC system | ATP [cytoplasm] + Fe2+ [extracellular] + Water [cytoplasm] => ADP [cytoplasm] + Fe2+ [cytoplasm] + proton [cytoplasm] + hydrogenphosphate [cytoplasm] | several | - | 658089.3.peg.1029 or 658089.3.peg.2892 | -
iron (III) transport via ABC system | ATP [cytoplasm] + Fe3+ [extracellular] + Water [cytoplasm] => ADP [cytoplasm] + Fe3+ [cytoplasm] + proton [cytoplasm] + hydrogenphosphate [cytoplasm] | several | 3.6.3.30 | - | -
Folate Transport by ABCa11 | ATP [cytoplasm] + Folate [cytoplasm] + Water [cytoplasm] => ADP [cytoplasm] + Folate [extracellular] + proton [cytoplasm] + hydrogenphosphate [cytoplasm] | several | - | 658089.3.384_26.peg or 658089.3.385_27.peg or 658089.3.386_27.peg | -
formate transport via diffusion | Formate [extracellular] <=> Formate [cytoplasm] | several | - | - | -
D-fructose transport via PEP:Pyr PTS | D-Fructose [extracellular] + Phosphoenolpyruvate [cytoplasm] => D-Fructose 1-phosphate [cytoplasm] + Pyruvate [cytoplasm] | several | - | 658089.3.peg.1271 or 658089.3.peg.1271 or 658089.3.peg.1271 or (658089.3.peg.1310 and 658089.3.peg.1311) or (658089.3.peg.1377 and 658089.3.peg.1379) or (658089.3.peg.1679 and 658089.3.peg.332 and 658089.3.peg.333) or 658089.3.peg.1962 or 658089.3.peg.208 or (658089.3.peg.2153 and 658089.3.peg.2154 and 658089.3.peg.2155) | -
Galactitol transport via PEP:Pyr PTS | galactitol [extracellular] + Phosphoenolpyruvate [cytoplasm] => Galactitol 1-phosphate [cytoplasm] + Pyruvate [cytoplasm] | several | - | (658089.3.peg.1114 and 658089.3.peg.1115 and 658089.3.peg.1116 and 658089.3.peg.2181 and 658089.3.peg.2182 and 658089.3.peg.2183 and 658089.3.peg.2513 and 658089.3.peg.2949 and 658089.3.peg.2950 and 658089.3.peg.535 and 658089.3.peg.536) or (658089.3.peg.1114 and 658089.3.peg.1115 and 658089.3.peg.1116 and 658089.3.peg.2949 and 658089.3.peg.2950) or (658089.3.peg.2949 and 658089.3.peg.2950 and 658089.3.peg.535 and 658089.3.peg.536) | -
Galactose Transport (Uniport) | D-Galactose [extracellular] <=> D-Galactose [cytoplasm] | several | - | 658089.3.2814_11.peg | -
D-glucose transport via ABC system | ATP [cytoplasm] + D-glucose [extracellular] + Water [cytoplasm] => ADP [cytoplasm] + D-glucose [cytoplasm] + proton [cytoplasm] + hydrogenphosphate [cytoplasm] | several | 3.6.3.17 | 658089.3.peg.1746 and 658089.3.peg.1748 and 658089.3.peg.1749 and 658089.3.peg.1750 | -
D-glucose transport via PEP:Pyr PTS | D-glucose [extracellular] + Phosphoenolpyruvate [cytoplasm] => D-Glucose 6-phosphate [cytoplasm] + Pyruvate [cytoplasm] | several | - | (658089.3.peg.1299 and 658089.3.peg.1300 and 658089.3.peg.2513 and 658089.3.peg.2949 and 658089.3.peg.2950 and 658089.3.peg.880 and 658089.3.peg.881) or (658089.3.peg.2949 and 658089.3.peg.2950 and 658089.3.peg.880) | -
L-glutamate transport via proton symport, reversible | L-glutamate [extracellular] + proton [extracellular] <=> L-glutamate [cytoplasm] + proton [cytoplasm] | several | - | 658089.3.peg.549 or 658089.3.peg.561 | -
Glycine betaine transport via proton symport, reversible | glycine betaine [extracellular] + proton [extracellular] <=> glycine betaine [cytoplasm] + proton [cytoplasm] | several | - | 658089.3.peg.2649 | -
Glycerol Transport via Channel | Glycerol [cytoplasm] <=> Glycerol [extracellular] | several | - | 658089.3.peg.1977 | -
H2O Transport via Diffusion | Water [extracellular] <=> Water [cytoplasm] | several | - | - | -
Mercury (Hg+2) ABC transporter | ATP [cytoplasm] + Water [cytoplasm] + Hg2+ [cytoplasm] => ADP [cytoplasm] + proton [cytoplasm] + Hg2+ [extracellular] + hydrogenphosphate [cytoplasm] | several | - | 658089.3.peg.1136 or 658089.3.peg.2136 or 658089.3.peg.2757 or 658089.3.peg.2885 or 658089.3.peg.2893 | -
Hydroxymethylpyrimidine transport via proton symporter | 4-Amino-5-hydroxymethyl-2-methylpyrimidine [extracellular] + proton [extracellular] => 4-Amino-5-hydroxymethyl-2-methylpyrimidine [cytoplasm] + proton [cytoplasm] | several | - | 658089.3.1512.peg | -
Hypoxanthine Transport | Hypoxanthine [extracellular] <=> Hypoxanthine [cytoplasm] | several | - | 658089.3.peg.1291 | -
L-isoleucine reversible transport via proton symport | proton [extracellular] + L-isoleucine [extracellular] <=> proton [cytoplasm] + L-isoleucine [cytoplasm] | several | - | 658089.3.peg.1317 | -
Lactulose transport via proton symport | proton [extracellular] + Lactulose [extracellular] <=> proton [cytoplasm] + Lactulose [cytoplasm] | several | - | 658089.3.2814_11.peg | -
L-leucine reversible transport via proton symport | proton [extracellular] + L-leucine [extracellular] <=> proton [cytoplasm] + L-leucine [cytoplasm] | several | - | 658089.3.peg.1317 | -
L-lysine reversible transport via proton symport | proton [extracellular] + L-lysine [extracellular] <=> proton [cytoplasm] + L-lysine [cytoplasm] | several | - | 658089.3.1402_25.peg | -
L-Lactate Reversible Transport via Proton Symport | proton [extracellular] + L-lactate [extracellular] <=> proton [cytoplasm] + L-lactate [cytoplasm] | several | - | 658089.3.peg.2549 | -
maltose transport via ABC system | ATP [cytoplasm] + Water [cytoplasm] + Maltose [extracellular] => ADP [cytoplasm] + proton [cytoplasm] + Maltose [cytoplasm] + hydrogenphosphate [cytoplasm] | several | 3.6.3.19 | 658089.3.peg.1746 and 658089.3.peg.1748 and 658089.3.peg.1749 and 658089.3.peg.1750 | -
maltose transport via PEP:Pyr PTS | Maltose [extracellular] + Phosphoenolpyruvate [cytoplasm] => Maltose 6-phosphate [cytoplasm] + Pyruvate [cytoplasm] | several | - | (658089.3.peg.1300 and 658089.3.peg.2513 and 658089.3.peg.2949 and 658089.3.peg.2950 and 658089.3.peg.881) or (658089.3.peg.2949 and 658089.3.peg.2950 and 658089.3.peg.881) | -
mannotriose transport via ABC transporter | ATP [cytoplasm] + Water [cytoplasm] + mannotriose (beta-1,4) [extracellular] => ADP [cytoplasm] + proton [cytoplasm] + mannotriose (beta-1,4) [cytoplasm] + hydrogenphosphate [cytoplasm] | several | - | - | -
D-mannose transport via PEP:Pyr PTS | D-Mannose [extracellular] + Phosphoenolpyruvate [cytoplasm] => D-Mannose 6-phosphate [cytoplasm] + Pyruvate [cytoplasm] | several | - | 658089.3.peg.282 or 658089.3.peg.2961 or 658089.3.peg.423 or (658089.3.peg.486 and 658089.3.peg.487 and 658089.3.peg.488) or 658089.3.peg.493 or (658089.3.peg.578 and 658089.3.peg.579 and 658089.3.peg.580 and 658089.3.peg.581) or (658089.3.peg.884 and 658089.3.peg.885 and 658089.3.peg.886) | -
Melibiose transport in via symport, reversible | proton [extracellular] + Melibiose [extracellular] <=> proton [cytoplasm] + Melibiose [cytoplasm] | several | - | 658089.3.peg.193 | -
D-methionine transport via ABC system | ATP [cytoplasm] + Water [cytoplasm] + D-Methionine [extracellular] => ADP [cytoplasm] + proton [cytoplasm] + D-Methionine [cytoplasm] + hydrogenphosphate [cytoplasm] | several | - | 658089.3.peg.911 and 658089.3.peg.913 | -
L-methionine S-oxide transport via ABC system | ATP [cytoplasm] + Water [cytoplasm] + L-Methionine Sulfoxide [extracellular] => ADP [cytoplasm] + proton [cytoplasm] + L-Methionine Sulfoxide [cytoplasm] + hydrogenphosphate [cytoplasm] | several | - | 658089.3.peg.911 and 658089.3.peg.913 | -
L-methionine R-oxide transport via ABC system | ATP [cytoplasm] + Water [cytoplasm] + L-methionine-R-sulfoxide [extracellular] => ADP [cytoplasm] + proton [cytoplasm] + L-methionine-R-sulfoxide [cytoplasm] + hydrogenphosphate [cytoplasm] | several | - | 658089.3.peg.911 and 658089.3.peg.913 | -
L-methionine transport via ABC system | ATP [cytoplasm] + Water [cytoplasm] + L-methionine [extracellular] => ADP [cytoplasm] + proton [cytoplasm] + L-methionine [cytoplasm] + hydrogenphosphate [cytoplasm] | several | - | 658089.3.1685_23.peg or 658089.3.232_23.peg or 658089.3.2530_23.peg or 658089.3.911_24.peg or 658089.3.912_23.peg or 658089.3.913_25.peg | -
L-methionine reversible transport via proton symport | proton [extracellular] + L-methionine [extracellular] <=> proton [cytoplasm] + L-methionine [cytoplasm] | several | - | 658089.3.1482.peg | -
Menaquinone Secretion/ Uptake (Menaquinone 8) | Menaquinone 8 [cytoplasm] <=> Menaquinone 8 [extracellular] | several | - | - | -
mannitol transport via PEP:Pyr PTS | D-Mannitol [extracellular] + Phosphoenolpyruvate [cytoplasm] => D-Mannitol 1-phosphate [cytoplasm] + Pyruvate [cytoplasm] | several | - | (658089.3.peg.1012 and 658089.3.peg.1050 and 658089.3.peg.1891 and 658089.3.peg.1984 and 658089.3.peg.1985 and 658089.3.peg.2513 and 658089.3.peg.2949 and 658089.3.peg.2950 and 658089.3.peg.711) or (658089.3.peg.1012 and 658089.3.peg.2949 and 658089.3.peg.2950) or (658089.3.peg.1050 and 658089.3.peg.2949 and 658089.3.peg.2950) or (658089.3.peg.1050 and 658089.3.peg.2949 and 658089.3.peg.2950) or (658089.3.peg.1891 and 658089.3.peg.2949 and 658089.3.peg.2950) | -
manganese transport in via proton symport | proton [extracellular] + Mn2+ [extracellular] => proton [cytoplasm] + Mn2+ [cytoplasm] | several | - | 658089.3.peg.2905 | -
Sodium Proton Antiporter (H:Na Is 1:1) | proton [extracellular] + Sodium [cytoplasm] <=> proton [cytoplasm] + Sodium [extracellular] | several | - | (658089.3.peg.217 and 658089.3.peg.297) or (658089.3.peg.217 and 658089.3.peg.52) or 658089.3.peg.297 or 658089.3.peg.52 | -
Transport of Ammonium ion | Ammonium [extracellular] <=> Ammonium [cytoplasm] | several | 3.2.1.18 | - | -
O2 Transport (Diffusion) | O2 [extracellular] <=> O2 [cytoplasm] | several | - | - | -
Oxalate secretion by diffusion | oxalate(2-) [cytoplasm] => oxalate(2-) [extracellular] | several | - | - | -
Lead (Pb+2) ABC transporter | ATP [cytoplasm] + Water [cytoplasm] + Lead [cytoplasm] => ADP [cytoplasm] + proton [cytoplasm] + Lead [extracellular] + hydrogenphosphate [cytoplasm] | several | - | 658089.3.peg.1136 or 658089.3.peg.2136 or 658089.3.peg.2757 or 658089.3.peg.2885 or 658089.3.peg.2893 | -
p-cresol transport via proton symport | proton [extracellular] + p-Cresol [extracellular] <=> proton [cytoplasm] + p-Cresol [cytoplasm] | several | - | - | -
pimelate transport via diffusion, reversible | Pimelate [extracellular] <=> Pimelate [cytoplasm] | several | - | - | -
phosphate transport via ABC system | ATP [cytoplasm] + Water [cytoplasm] + hydrogenphosphate [extracellular] => ADP [cytoplasm] + proton [cytoplasm] + 2 hydrogenphosphate [cytoplasm] | several | 3.6.3.27 | 658089.3.peg.2438 and 658089.3.peg.2439 and 658089.3.peg.2440 and 658089.3.peg.2441 | -
PIt7ir | 3 Sodium [extracellular] + hydrogenphosphate [extracellular] => 3 Sodium [cytoplasm] + hydrogenphosphate [cytoplasm] | several | - | 658089.3.peg.1781 or (658089.3.peg.1818 and 658089.3.peg.1819) or 658089.3.peg.475 | -
Pantothenate sodium symporter | Sodium [extracellular] + (R)-Pantothenate [extracellular] => Sodium [cytoplasm] + (R)-Pantothenate [cytoplasm] | several | - | 658089.3.2191.peg or 658089.3.2308_1.peg | -
proline transporter | Sodium [extracellular] + L-proline [extracellular] <=> Sodium [cytoplasm] + L-proline [cytoplasm] | several | - | 658089.3.peg.2191 | -
Putrescine-ABC transport | ATP [cytoplasm] + Water [cytoplasm] + Putrescine [extracellular] => ADP [cytoplasm] + proton [cytoplasm] + hydrogenphosphate [cytoplasm] + Putrescine [cytoplasm] | several | 3.6.3.31 | 658089.3.peg.2865 and 658089.3.peg.2866 and 658089.3.peg.2867 and 658089.3.peg.2868 and 658089.3.peg.2869 | -
Transport of Pyridoxamine via Diffusion | Pyridoxamine [extracellular] <=> Pyridoxamine [cytoplasm] | several | - | 658089.3.peg.369 | -
Pyridoxine transport via ECF transporter | ATP [cytoplasm] + Water [cytoplasm] + Pyridoxine [extracellular] => ADP [cytoplasm] + proton [cytoplasm] + hydrogenphosphate [cytoplasm] + Pyridoxine [cytoplasm] | several | - | 658089.3.2731_18.peg | -
Transport of Pyridoxine via Diffusion | Pyridoxine [extracellular] <=> Pyridoxine [cytoplasm] | several | - | 658089.3.peg.369 | -
Transport of Pyridoxal | Pyridoxal [extracellular] <=> Pyridoxal [cytoplasm] | several | - | 658089.3.peg.369 | -
riboflavin transport in via proton symport reversible | proton [extracellular] + Riboflavin [extracellular] <=> proton [cytoplasm] + Riboflavin [cytoplasm] | several | - | 658089.3.peg.2093 | -
Riboflavin Transport (ATP Dependent) | ATP [cytoplasm] + Water [cytoplasm] + Riboflavin [extracellular] => ADP [cytoplasm] + proton [cytoplasm] + hydrogenphosphate [cytoplasm] + Riboflavin [cytoplasm] | several | - | 658089.3.2093.peg | -
L-rhamnose transport via proton symport | proton [extracellular] + L-Rhamnose [extracellular] <=> proton [cytoplasm] + L-Rhamnose [cytoplasm] | several | - | 658089.3.peg.1128 | -
salicin transport via PEP:Pyr PTS | Phosphoenolpyruvate [cytoplasm] + Salicin [extracellular] => Pyruvate [cytoplasm] + Salicin 6-phosphate [cytoplasm] | several | - | (658089.3.peg.259 and 658089.3.peg.260) or (658089.3.peg.573 and 658089.3.peg.574) or 658089.3.peg.984 or 658089.3.peg.984 or 658089.3.peg.984 | -
D sorbitol transport via PEPPyr PTS | Phosphoenolpyruvate [cytoplasm] + D-glucitol [extracellular] => Pyruvate [cytoplasm] + D-Sorbitol 6-phosphate [cytoplasm] | several | - | 658089.3.peg.2213 and 658089.3.peg.2513 and 658089.3.peg.273 and 658089.3.peg.2949 and 658089.3.peg.2950 and 658089.3.peg.88 and 658089.3.peg.89 and 658089.3.peg.90 | -
L-serine reversible transport via proton symport | proton [extracellular] + L-serine [extracellular] <=> proton [cytoplasm] + L-serine [cytoplasm] | several | - | - | -
spermidine transport via ABC system | ATP [cytoplasm] + Water [cytoplasm] + Spermidine [extracellular] => ADP [cytoplasm] + proton [cytoplasm] + hydrogenphosphate [cytoplasm] + Spermidine [cytoplasm] | several | 3.6.3.31 | 658089.3.peg.2865 and 658089.3.peg.2866 and 658089.3.peg.2867 and 658089.3.peg.2868 and 658089.3.peg.2869 | -
stachyose transport via ABC system (import) | ATP [cytoplasm] + Water [cytoplasm] + Stachyose [extracellular] => ADP [cytoplasm] + proton [cytoplasm] + hydrogenphosphate [cytoplasm] + Stachyose [cytoplasm] | several | - | - | -
succinate transport via proton symport | proton [extracellular] + Succinate [extracellular] <=> proton [cytoplasm] + Succinate [cytoplasm] | several | - | - | -
sucrose transport via PEP:Pyr PTS | Phosphoenolpyruvate [cytoplasm] + Sucrose [extracellular] => Pyruvate [cytoplasm] + Sucrose 6-phosphate [cytoplasm] | several | 2.7.1.69 | (658089.3.peg.1154 and 658089.3.peg.2006 and 658089.3.peg.2007 and 658089.3.peg.2513 and 658089.3.peg.2949 and 658089.3.peg.2950) or (658089.3.peg.1154 and 658089.3.peg.2006 and 658089.3.peg.2007 and 658089.3.peg.2949 and 658089.3.peg.2950) | -
taurine transport via ABC system | ATP [cytoplasm] + Water [cytoplasm] + Taurine [extracellular] => ADP [cytoplasm] + proton [cytoplasm] + hydrogenphosphate [cytoplasm] + Taurine [cytoplasm] | several | 3.6.3.36 | 658089.3.peg.703 and 658089.3.peg.705 and 658089.3.peg.706 | -
trehalose transport via PEP:Pyr PTS | Phosphoenolpyruvate [cytoplasm] + Trehalose [extracellular] => Pyruvate [cytoplasm] + alpha,alpha-Trehalose 6-phosphate [cytoplasm] | several | 2.7.1.69 | 658089.3.peg.1520 and 658089.3.peg.2513 and 658089.3.peg.2949 and 658089.3.peg.2950 | -
thiosulfate transport via ABC system | ATP [cytoplasm] + Water [cytoplasm] + thiosulfate(2-) [extracellular] => ADP [cytoplasm] + proton [cytoplasm] + hydrogenphosphate [cytoplasm] + thiosulfate(2-) [cytoplasm] | several | 3.6.3.25 | 658089.3.peg.717 and 658089.3.peg.720 | -
L-valine reversible transport via proton symport | proton [extracellular] + L-valine [extracellular] <=> proton [cytoplasm] + L-valine [cytoplasm] | several | - | 658089.3.peg.1317 | -
D-Xylose Reversible Transport | aldehydo-D-xylose [extracellular] <=> aldehydo-D-xylose [cytoplasm] | several | - | 658089.3.peg.2216 or 658089.3.peg.2224 or 658089.3.peg.2814 | -
zinc transport via ABC system | ATP [cytoplasm] + Water [cytoplasm] + Zinc [extracellular] => ADP [cytoplasm] + proton [cytoplasm] + hydrogenphosphate [cytoplasm] + Zinc [cytoplasm] | several | 3.6.3.5 | 658089.3.peg.1225 and 658089.3.peg.1226 and 658089.3.peg.1227 and 658089.3.peg.1228 | -
Major Facilitator (Mfs) Tcdb:2.A.18.6.3 | L-glutamate [extracellular] + Sodium [extracellular] => L-glutamate [cytoplasm] + Sodium [cytoplasm] | several | - | 658089.3.peg.1367 or 658089.3.peg.2627 or 658089.3.peg.549 or 658089.3.peg.561 | -
Major Facilitator(MFS) TCDB:2.A.1.14.6 | Chloride [extracellular] <=> Chloride [cytoplasm] | several | - | 658089.3.peg.1371 or 658089.3.peg.1619 | -
7-Aminoclonazepam transport, reversible, hypothetical reaction | 7-Aminoclonazepam [extracellular] <=> 7-Aminoclonazepam [cytoplasm] | several | - | - | -
7-Amino Nitrozepam transport, reversible, hypothetical reaction | 7-Amino Nitrozepam [extracellular] <=> 7-Amino Nitrozepam [cytoplasm] | several | - | - | -
Chloramphenicol transport, reversible, hypothetical reaction | Chloramphenicol [extracellular] <=> Chloramphenicol [cytoplasm] | several | - | - | -
Clonazepam transport, reversible, hypothetical reaction | Clonazepam [extracellular] <=> Clonazepam [cytoplasm] | several | - | - | -
Nitrosochloramphenicol transport, reversible, hypothetical reaction | Nitrosochloramphenicol [extracellular] <=> Nitrosochloramphenicol [cytoplasm] | several | - | - | -
Nitrazepam transport, reversible, hypothetical reaction | Nitrazepam, Benzalin, Neozepam [extracellular] <=> Nitrazepam, Benzalin, Neozepam [cytoplasm] | several | - | - | -
Copper transport via ABC system | ATP [cytoplasm] + Cu2+ [extracellular] + Water [cytoplasm] => ADP [cytoplasm] + Cu2+ [cytoplasm] + proton [cytoplasm] + hydrogenphosphate [cytoplasm] | several | 3.6.3.4 | 658089.3.peg.1136 or 658089.3.peg.2136 or 658089.3.peg.2757 or 658089.3.peg.2885 or 658089.3.peg.2893 | -
Copper export via ATPase | ATP [cytoplasm] + Cu2+ [cytoplasm] + Water [cytoplasm] => ADP [cytoplasm] + Cu2+ [extracellular] + proton [cytoplasm] + hydrogenphosphate [cytoplasm] | several | 3.6.3, 3.6.3.4 | 658089.3.peg.1136 or 658089.3.peg.2136 or 658089.3.peg.2757 or 658089.3.peg.2885 or 658089.3.peg.2893 | -
potassium transport via uniport reversible (facilitated diffusion) | potassium [extracellular] <=> potassium [cytoplasm] | several | - | - | -
potassium proton antiporter irreversible | proton [extracellular] + potassium [cytoplasm] => proton [cytoplasm] + potassium [extracellular] | several | - | (658089.3.peg.2176 and 658089.3.peg.2177 and 658089.3.peg.2933 and 658089.3.peg.2934) or (658089.3.peg.556 and 658089.3.peg.557) | -
magnesium transport via ABC system | ATP [cytoplasm] + Water [cytoplasm] + magnesium [extracellular] => ADP [cytoplasm] + proton [cytoplasm] + magnesium [cytoplasm] + hydrogenphosphate [cytoplasm] | several | 3.6.3.2 | - | -
magnesium transport in/out via permease (no H+) | magnesium [cytoplasm] <=> magnesium [extracellular] | several | - | (658089.3.peg.1854 and 658089.3.peg.895) or 658089.3.peg.1885 | -
D-ribose transport out via ABC system | ATP [cytoplasm] + Water [cytoplasm] + D-ribose [cytoplasm] => ADP [cytoplasm] + proton [cytoplasm] + hydrogenphosphate [cytoplasm] + D-ribose [extracellular] | several | - | 658089.3.peg.196 | -
D-ribose transport via ABC system | ATP [cytoplasm] + Water [cytoplasm] + D-ribose [extracellular] => ADP [cytoplasm] + proton [cytoplasm] + hydrogenphosphate [cytoplasm] + D-ribose [cytoplasm] | several | 3.6.3.17 | 658089.3.peg.196 | -
sulfate transport in via proton symport | proton [extracellular] + sulfate [extracellular] <=> proton [cytoplasm] + sulfate [cytoplasm] | several | - | 658089.3.peg.2729 | -
Active Transport | ATP [cytoplasm] + Water [cytoplasm] + sulfate [cytoplasm] => ADP [cytoplasm] + proton [cytoplasm] + hydrogenphosphate [cytoplasm] + sulfate [extracellular] | several | - | 658089.3.peg.717 and 658089.3.peg.718 and 658089.3.peg.719 and 658089.3.peg.720 | -